A KEGG organism pathway
Organism: Gordonia sp. SMJS1 (Prokaryotes > Bacteria > Actinomycetota > Gordonia)
Genes are placed on KEGG's reference pathway by orthology. The organism may not use every step.
Only part of this genome's gene assignments is listed here.

[Reactions]
  L-Glutamate => L-Glutamyl 5-phosphate. ATP + L-Glutamate <=> ADP + L-Glutamyl 5-phosphate (R00239, EC 2.7.2.11). Catalysed by glutamate 5-kinase: proB (QAD21_09935).
  L-Glutamyl 5-phosphate => L-Glutamate 5-semialdehyde. L-Glutamate 5-semialdehyde + Orthophosphate + NADP+ <=> L-Glutamyl 5-phosphate + NADPH + H+ (R03313, EC 1.2.1.41). Catalysed by glutamate-5-semialdehyde dehydrogenase: QAD21_16055.

The pathway described above: Carbapenem biosynthesis - Gordonia sp. SMJS1
KEGG pathway gos00332
Class: Metabolism > Biosynthesis of other secondary metabolites
